TRUNC_100 (petemeng/metagenomics-best-practices): adenosylcobalamin salvage from cobalamin
Organism: an organism or community that the file does not name
5 reactions and 1 gene.

- ATP + Cobinamide <-> Triphosphate + Adenosyl cobinamide in the cytosol. ATP:cobinamide Cobeta-adenosyltransferase (EC 2.5.1.17), encoded by TRUNC_100__k141_21507_76.
- ATP + Cob(I)yrinate diamide <-> Triphosphate + Adenosyl cobyrinate diamide in the cytosol. ATP:cob(I)yrinic acid-a,c-diamide Cobeta-adenosyltransferase (EC 2.5.1.17), encoded by TRUNC_100__k141_21507_76.
- ATP + Cbl <-> Triphosphate + Calomide in the cytosol. ATP:cob(I)alamin Co-beta-adenosyltransferase (EC 2.5.1.17), encoded by TRUNC_100__k141_21507_76.
- H2O + ATP + Cbl -> H+ + Phosphate + PPi + Calomide in the cytosol. cob(I)alamin adenosyltransferase (EC 2.5.1.17), encoded by TRUNC_100__k141_21507_76.
- FMNH2 + 2 Cob(II)yrinate diamide <-> 3 H+ + FMN + 2 Cob(I)yrinate diamide in the cytosol. cob(II)yrinic acid-a,c-diamide:FMN oxidoreductase (EC 2.5.1.17), encoded by TRUNC_100__k141_21507_76.